iCB925 (desmondlun/MOST): H2 Synthesis
Organism: an organism or community that the file does not name
3 reactions and 4 genes.

reaction | equation | compartment | EC | gene rule | PMID
FDXNH | fdxrd + 2 h → fdxox + h2 | cytoplasm | - | Cbei_0327 or Cbei_4000 or Cbei_3796 | -
FDXNRx | fdxrd + h + nad ⇌ fdxox + nadh | cytoplasm | - | - | -
FDXNRy | fdxrd + h + nadp → fdxox + nadph | cytoplasm | - | Cbei_0661Cbei_2182 | -